# Fatty acid metabolism - Daphnia carinata
KEGG pathway dcar01212
Organism: Daphnia carinata (Eukaryotes > Animals > other Arthropods > Crustaceans)
The steps and any description are KEGG's general ones. This genome's genes are matched to them by orthology.
Only part of this genome's gene assignments is listed here.
Class: Pathway map

## Reactions
  Acetyl-[acyl-carrier protein] + Malonyl-[acyl-carrier protein] => Acetoacetyl-[acp]. Acetyl-[acyl-carrier protein] + Malonyl-[acyl-carrier protein] <=> Acetoacetyl-[acp] + CO2 + Acyl-carrier protein (R04355, EC 2.3.1.179). Catalysed by 3-oxoacyl-[acyl-carrier-protein] synthase II: 130700948.
  But-2-enoyl-[acyl-carrier protein] => Butyryl-[acp]. Butyryl-[acp] + NADP+ <=> But-2-enoyl-[acyl-carrier protein] + NADPH + H+ (R04430, EC 1.3.1.-). Catalysed by mitochondrial enoyl-[acyl-carrier protein] reductase / trans-2-enoyl-CoA reductase: 130697814.
  Butyryl-[acp] + Malonyl-[acyl-carrier protein] => 3-Oxohexanoyl-[acp]. Butyryl-[acp] + Malonyl-[acyl-carrier protein] <=> 3-Oxohexanoyl-[acp] + CO2 + Acyl-carrier protein (R04952, EC 2.3.1.179). Catalysed by 3-oxoacyl-[acyl-carrier-protein] synthase II: 130700948.
  trans-Hex-2-enoyl-[acp] => Hexanoyl-[acp]. Hexanoyl-[acp] + NADP+ <=> trans-Hex-2-enoyl-[acp] + NADPH + H+ (R04956, EC 1.3.1.-). Catalysed by mitochondrial enoyl-[acyl-carrier protein] reductase / trans-2-enoyl-CoA reductase: 130697814.
  Hexanoyl-[acp] + Malonyl-[acyl-carrier protein] => 3-Oxooctanoyl-[acp]. Hexanoyl-[acp] + Malonyl-[acyl-carrier protein] <=> 3-Oxooctanoyl-[acp] + CO2 + Acyl-carrier protein (R04957, EC 2.3.1.179). Catalysed by 3-oxoacyl-[acyl-carrier-protein] synthase II: 130700948.
  trans-Oct-2-enoyl-[acp] => Octanoyl-[acp]. Octanoyl-[acp] + NADP+ <=> trans-Oct-2-enoyl-[acp] + NADPH + H+ (R04959, EC 1.3.1.-). Catalysed by mitochondrial enoyl-[acyl-carrier protein] reductase / trans-2-enoyl-CoA reductase: 130697814.
  Octanoyl-[acp] + Malonyl-[acyl-carrier protein] => 3-Oxodecanoyl-[acp]. Octanoyl-[acp] + Malonyl-[acyl-carrier protein] <=> 3-Oxodecanoyl-[acp] + CO2 + Acyl-carrier protein (R04960, EC 2.3.1.179). Catalysed by 3-oxoacyl-[acyl-carrier-protein] synthase II: 130700948.
  trans-Dec-2-enoyl-[acp] => Decanoyl-[acp]. Decanoyl-[acp] + NADP+ <=> trans-Dec-2-enoyl-[acp] + NADPH + H+ (R04962, EC 1.3.1.-). Catalysed by mitochondrial enoyl-[acyl-carrier protein] reductase / trans-2-enoyl-CoA reductase: 130697814.
  Decanoyl-[acp] + Malonyl-[acyl-carrier protein] => 3-Oxododecanoyl-[acp]. Decanoyl-[acp] + Malonyl-[acyl-carrier protein] <=> 3-Oxododecanoyl-[acp] + CO2 + Acyl-carrier protein (R04963, EC 2.3.1.179). Catalysed by 3-oxoacyl-[acyl-carrier-protein] synthase II: 130700948.
  trans-Dodec-2-enoyl-[acp] => Dodecanoyl-[acyl-carrier protein]. Dodecanoyl-[acyl-carrier protein] + NADP+ <=> trans-Dodec-2-enoyl-[acp] + NADPH + H+ (R04725, EC 1.3.1.-). Catalysed by mitochondrial enoyl-[acyl-carrier protein] reductase / trans-2-enoyl-CoA reductase: 130697814.
  Dodecanoyl-[acyl-carrier protein] + Malonyl-[acyl-carrier protein] => 3-Oxotetradecanoyl-[acp]. Dodecanoyl-[acyl-carrier protein] + Malonyl-[acyl-carrier protein] <=> 3-Oxotetradecanoyl-[acp] + CO2 + Acyl-carrier protein (R04726, EC 2.3.1.179). Catalysed by 3-oxoacyl-[acyl-carrier-protein] synthase II: 130700948.
  trans-Tetradec-2-enoyl-[acp] => Tetradecanoyl-[acp]. Tetradecanoyl-[acp] + NADP+ <=> trans-Tetradec-2-enoyl-[acp] + NADPH + H+ (R04967, EC 1.3.1.-). Catalysed by mitochondrial enoyl-[acyl-carrier protein] reductase / trans-2-enoyl-CoA reductase: 130697814.
  Tetradecanoyl-[acp] + Malonyl-[acyl-carrier protein] => 3-Oxohexadecanoyl-[acp]. Tetradecanoyl-[acp] + Malonyl-[acyl-carrier protein] <=> 3-Oxohexadecanoyl-[acp] + CO2 + Acyl-carrier protein (R04968, EC 2.3.1.179). Catalysed by 3-oxoacyl-[acyl-carrier-protein] synthase II: 130700948.
  trans-Hexadec-2-enoyl-[acp] => Hexadecanoyl-[acp]. Hexadecanoyl-[acp] + NADP+ <=> trans-Hexadec-2-enoyl-[acp] + NADPH + H+ (R04970, EC 1.3.1.-). Catalysed by mitochondrial enoyl-[acyl-carrier protein] reductase / trans-2-enoyl-CoA reductase: 130697814.
  3-Oxopalmitoyl-CoA <=> Tetradecanoyl-CoA + Acetyl-CoA. Tetradecanoyl-CoA + Acetyl-CoA <=> CoA + 3-Oxopalmitoyl-CoA (R03991, EC 2.3.1.16). Catalysed by acetyl-CoA acyltransferase 2: yip2 (130696206).
  3-Oxotetradecanoyl-CoA <=> Lauroyl-CoA + Acetyl-CoA. Lauroyl-CoA + Acetyl-CoA <=> CoA + 3-Oxotetradecanoyl-CoA (R03858, EC 2.3.1.16). Catalysed by acetyl-CoA acyltransferase 2: yip2.
  3-Oxododecanoyl-CoA <=> Decanoyl-CoA + Acetyl-CoA. Decanoyl-CoA + Acetyl-CoA <=> CoA + 3-Oxododecanoyl-CoA (R04742, EC 2.3.1.16). Catalysed by acetyl-CoA acyltransferase 2: yip2.
  3-Oxodecanoyl-CoA <=> Octanoyl-CoA + Acetyl-CoA. Octanoyl-CoA + Acetyl-CoA <=> CoA + 3-Oxodecanoyl-CoA (R03778, EC 2.3.1.16). Catalysed by acetyl-CoA acyltransferase 2: yip2.
  3-Oxooctanoyl-CoA <=> Hexanoyl-CoA + Acetyl-CoA. Hexanoyl-CoA + Acetyl-CoA <=> CoA + 3-Oxooctanoyl-CoA (R04747, EC 2.3.1.16). Catalysed by acetyl-CoA acyltransferase 2: yip2.
  3-Oxohexanoyl-CoA <=> Butanoyl-CoA + Acetyl-CoA. Acetyl-CoA + Butanoyl-CoA <=> CoA + 3-Oxohexanoyl-CoA (R01177, EC 2.3.1.16). Catalysed by acetyl-CoA acyltransferase 2: yip2.
  Acetoacetyl-CoA <=> Acetyl-CoA. 2 Acetyl-CoA <=> CoA + Acetoacetyl-CoA (R00238, EC 2.3.1.16). Catalysed by acetyl-CoA acyltransferase 2: yip2.
  trans-Hex-2-enoyl-CoA => Hexanoyl-CoA. trans-Hex-2-enoyl-CoA + NADPH + H+ <=> Hexanoyl-CoA + NADP+ (R06985, EC 1.3.1.38). Catalysed by mitochondrial enoyl-[acyl-carrier protein] reductase / trans-2-enoyl-CoA reductase: 130697814.
  trans-Oct-2-enoyl-CoA => Octanoyl-CoA. Octanoyl-CoA + NADP+ <=> trans-Oct-2-enoyl-CoA + NADPH + H+ (R03776, EC 1.3.1.38). Catalysed by mitochondrial enoyl-[acyl-carrier protein] reductase / trans-2-enoyl-CoA reductase: 130697814.
  trans-Dec-2-enoyl-CoA => Decanoyl-CoA. Decanoyl-CoA + NADP+ <=> trans-Dec-2-enoyl-CoA + NADPH + H+ (R04753, EC 1.3.1.38). Catalysed by mitochondrial enoyl-[acyl-carrier protein] reductase / trans-2-enoyl-CoA reductase: 130697814.
  2-trans-Dodecenoyl-CoA => Lauroyl-CoA. Lauroyl-CoA + NADP+ <=> 2-trans-Dodecenoyl-CoA + NADPH + H+ (R03856, EC 1.3.1.38). Catalysed by mitochondrial enoyl-[acyl-carrier protein] reductase / trans-2-enoyl-CoA reductase: 130697814.
  trans-Tetradec-2-enoyl-CoA => Tetradecanoyl-CoA. Tetradecanoyl-CoA + NADP+ <=> trans-Tetradec-2-enoyl-CoA + NADPH + H+ (R03989, EC 1.3.1.38). Catalysed by mitochondrial enoyl-[acyl-carrier protein] reductase / trans-2-enoyl-CoA reductase: 130697814.
  trans-Hexadec-2-enoyl-CoA => Palmitoyl-CoA. Palmitoyl-CoA + NADP+ <=> trans-Hexadec-2-enoyl-CoA + NADPH + H+ (R01278, EC 1.3.1.38). Catalysed by mitochondrial enoyl-[acyl-carrier protein] reductase / trans-2-enoyl-CoA reductase: 130697814.
  Hexadecanoyl-[acp] => 3-Oxostearoyl-[acp]. Hexadecanoyl-[acp] + Malonyl-[acyl-carrier protein] <=> 3-Oxostearoyl-[acp] + Acyl-carrier protein + CO2 (R07762, EC 2.3.1.179). Catalysed by 3-oxoacyl-[acyl-carrier-protein] synthase II: 130700948.
